Path2Models BMID000000140423: Ascorbate and aldarate metabolism
Organism: Pseudomonas putida (strain GB-1)
10 reactions and 16 genes.
The model assigns no subsystems; reactions are grouped by the KEGG pathway of their KEGG reaction, so a group may be only a fragment of its pathway. Arrows are two-way because the pipeline did not curate directions.

1. 5-Dehydro-4-deoxy-D-glucarate tartronate-semialdehyde-lyase, EC 4.1.2.20
   pyruvate + 2-hydroxy-3-oxopropanoate <-> 5-dehydro-4-deoxy-D-glucarate(2-)  (intracellular)
   Genes: MetaCyc_GIXB_3561_MONOMER

2. D-Glucarate hydro-lyase, EC 4.2.1.40
   H2O + 5-dehydro-4-deoxy-D-glucarate(2-) <-> D-glucarate  (intracellular)
   Genes: PputGB1_4766 or MetaCyc_GIXB_4850_MONOMER

3. D-glucarate hydro-lyase, EC 4.2.1.40
   H2O + 2-dehydro-3-deoxy-D-glucarate(2-) <-> D-glucarate  (intracellular)
   Genes: PputGB1_4766

4. D-Glucuronolactone:NAD+ oxidoreductase, EC 1.2.1.3
   3 H(+) + NADH(2-) + D-glucarate <-> D-glucurono-6,3-lactone + 2 H2O + NAD(+)  (intracellular)
   Genes: PputGB1_0590 or PputGB1_2186 or PputGB1_3123 or PputGB1_5310

5. UDP-glucose:NAD+ 6-oxidoreductase, EC 1.1.1.22
   H2O + UDP-D-glucose(2-) + 2 NAD(+) <-> 3 H(+) + 2 NADH(2-) + UDP-alpha-D-glucuronate(3-)  (intracellular)
   Genes: PputGB1_2846 or MetaCyc_GIXB_2903_MONOMER

6. L-galactose:NAD+ 1-oxidoreductase, EC 1.1.1.122, 1.1.1.316
   H(+) + NADH(2-) + L-galactono-1,4-lactone <-> L-galactopyranose + NAD(+)  (intracellular)
   Genes: PputGB1_2031

7. galactarate hydro-lyase (5-dehydro-4-deoxy-D-glucarate-forming), EC 4.2.1.42
   H2O + 5-dehydro-4-deoxy-D-glucarate(2-) <-> D-galactarate  (intracellular)
   Genes: PputGB1_2315 or MetaCyc_GIXB_2375_MONOMER or MetaCyc_GIXB_3004_MONOMER

8. 5-Dehydro-4-deoxy-D-glucarate hydro-lyase (decarboxylating), EC 4.2.1.41
   H(+) + 5-dehydro-4-deoxy-D-glucarate(2-) <-> CO(2) + H2O + 2,5-dioxopentanoate  (intracellular)
   Genes: PputGB1_2317 or MetaCyc_GIXB_2377_MONOMER

9. 2,5-dioxopentanoate:NADP+ 5-oxidoreductase, EC 1.2.1.-, 1.2.1.26, 1.2.1.3
   H2O + NADP(+) + 2,5-dioxopentanoate <-> 2 H(+) + 2-oxoglutarate + NADPH  (intracellular)
   Genes: PputGB1_0590 or PputGB1_2186 or PputGB1_3123 or PputGB1_5310 or MetaCyc_GIXB_246_MONOMER

10. R03277, EC 4.1.2.20
   pyruvate + 2-hydroxy-3-oxopropanoate <-> 2-dehydro-3-deoxy-D-glucarate(2-)  (intracellular)
   Genes: MetaCyc_GIXB_3561_MONOMER